One subsystem of NT5072 (franciscozorrilla/melanie_screen_GEMs), a genome-scale metabolic model of an organism or community that the file does not name: 3 reactions and 1 gene.
The model file names no subsystems; reactions are grouped by the subsystem or pathway that their identifiers have in BiGG, VMH, KEGG or MetaCyc, so a group may be only a fragment of its pathway.

- ATP + CO2 + Ammonium <-> ADP + Carbamoyl phosphate + 2 H+ in the cytosol. Carbamate kinase (EC 2.7.2.2), encoded by NZ_JVGP01000029_1_8.
- Ubiquinol-8 [cytosol] + Nitrate [periplasm] -> Ubiquinone-8 [cytosol] + H2O [periplasm] + Nitrite [periplasm]. Nitrate reductase (Ubiquinol-8), no gene assigned.
- 3 Menaquinol 8 [cytosol] + 2 H+ [periplasm] + Nitrite [periplasm] -> 3 Menaquinone 8 [cytosol] + 2 H2O [periplasm] + Ammonium [periplasm]. Nitrite Reductase (Menaquinole-8, periplasm), no gene assigned.

Subsystem: Nitrogen metabolism